ecoli (jotech/gapseq): palmitate biosynthesis II (type II fatty acid synthase)
Organism: an organism or community that the file does not name
113 reactions and 13 genes.

1. Butanoate:CoA ligase (AMP-forming) (rxn00873_c0), EC 6.2.1.2, 6.2.1.3
   ATP + CoA + Butyrate → PPi + H+ + AMP + Butyryl-CoA  (cytosol)
   Genes: NP_414579.4 or NP_416216.5 or NP_416319.1

2. Palmitate:CoA ligase (AMP-forming) (rxn00947_c0), EC 6.2.1.2, 6.2.1.3
   ATP + CoA + Palmitate → PPi + H+ + AMP + Palmitoyl-CoA  (cytosol)
   Genes: NP_414579.4 or NP_416216.5 or NP_416319.1

3. FACOAL140(ISO) (rxn05247_c0), EC 6.2.1.2, 6.2.1.3
   ATP + CoA + fa1 → PPi + AMP + fa1coa  (cytosol)
   Genes: NP_414579.4 or NP_416216.5 or NP_416319.1

4. FACOAL150(anteiso) (rxn05248_c0), EC 6.2.1.2, 6.2.1.3
   ATP + CoA + fa4 → PPi + AMP + fa4coa  (cytosol)
   Genes: NP_414579.4 or NP_416216.5 or NP_416319.1

5. FACOAL150(ISO) (rxn05249_c0), EC 6.2.1.2, 6.2.1.3
   ATP + CoA + fa3 → PPi + AMP + fa3coa  (cytosol)
   Genes: NP_414579.4 or NP_416216.5 or NP_416319.1

6. FACOAL160(ISO) (rxn05250_c0), EC 6.2.1.2, 6.2.1.3
   ATP + CoA + fa6 → PPi + AMP + fa6coa  (cytosol)
   Genes: NP_414579.4 or NP_416216.5 or NP_416319.1

7. FACOAL170(anteiso) (rxn05251_c0), EC 6.2.1.2, 6.2.1.3
   ATP + CoA + fa12 → PPi + AMP + fa12coa  (cytosol)
   Genes: NP_414579.4 or NP_416216.5 or NP_416319.1

8. FACOAL170(ISO) (rxn05252_c0), EC 6.2.1.2, 6.2.1.3
   ATP + CoA + fa11 → PPi + AMP + fa11coa  (cytosol)
   Genes: NP_414579.4 or NP_416216.5 or NP_416319.1

9. Dodecanoyl-[acyl-carrier protein]:malonyl-CoA C-acyltransferase(decarboxylating, oxoacyl- and enoyl-reducing) (rxn05324_c0), EC 1.3.1.9
   H+ + NADH + (2E)-Dodecenoyl-[acp] → NAD + Dodecanoyl-ACP  (cytosol)
   Genes: NP_414579.4 or NP_415804.1 or NP_416216.5 or NP_416319.1

10. dodecanoyl-[acyl-carrier-protein]:malonyl-[acyl-carrier-protein] C-acyltransferase (decarboxylating) (rxn05345_c0), EC 2.3.1.179, 2.3.1.41
   H+ + Dodecanoyl-ACP + Malonyl-acyl-carrierprotein- → CO2 + 3-oxotetradecanoyl-acp + ACP  (cytosol)
   Genes: NP_414579.4 or NP_415609.1 or NP_415613.1 or NP_416216.5 or NP_416319.1 or NP_416826.1

11. (3R)-3-Hydroxytetradecanoyl-[acyl-carrier-protein]:NADP+ oxidoreductase (rxn05342_c0), EC 1.1.1.100
   NADP + HMA ⇌ H+ + NADPH + 3-oxotetradecanoyl-acp  (cytosol)
   Genes: NP_414579.4 or NP_415611.1 or NP_416216.5 or NP_416319.1

12. Dodecanoyl-[acyl-carrier-protein] hydrolase (rxn06556_c0), EC 3.1.2.14
   H2O + Dodecanoyl-ACP → H+ + ACP + ddca  (cytosol)
   Genes: NP_415017.1 or NP_415027.1 or NP_417926.1

13. acyl-coenzyme A ligase (rxn09452_c0), EC 6.2.1.2, 6.2.1.3
   ATP + CoA + ddca → PPi + H+ + AMP + Lauroyl-CoA  (cytosol)
   Genes: NP_414579.4 or NP_416216.5 or NP_416319.1

14. (3R)-3-Hydroxybutanoyl-[acyl-carrier-protein] hydro-lyase (rxn05329_c0), EC 4.2.1.59
   (R)-3-Hydroxybutanoyl-[acyl-carrier protein] → H2O + But-2-enoyl-[acyl-carrier protein]  (cytosol)
   Genes: NP_414722.1 or NP_415474.1

15. Butyryl-[acyl-carrier protein]:malonyl-CoA C-acyltransferase(decarboxylating, oxoacyl- and enoyl-reducing) (rxn05322_c0), EC 1.3.1.9
   H+ + NADH + But-2-enoyl-[acyl-carrier protein] → NAD + Butyryl-ACP  (cytosol)
   Genes: NP_414579.4 or NP_415804.1 or NP_416216.5 or NP_416319.1

16. butyryl-[acyl-carrier protein]:malonyl-[acyl-carrier-protein] C-acyltransferase (decarboxylating) (rxn05346_c0), EC 2.3.1.179, 2.3.1.41
   H+ + Butyryl-ACP + Malonyl-acyl-carrierprotein- → CO2 + 3-Oxohexanoyl-[acp] + ACP  (cytosol)
   Genes: NP_414579.4 or NP_415609.1 or NP_415613.1 or NP_416216.5 or NP_416319.1 or NP_416826.1

17. (3R)-3-Hydroxyhexanoyl-[acyl-carrier-protein]:NADP+ oxidoreductase (rxn05337_c0), EC 1.1.1.100
   NADP + D-3-Hydroxyhexanoyl-[acp] ⇌ H+ + NADPH + 3-Oxohexanoyl-[acp]  (cytosol)
   Genes: NP_414579.4 or NP_415611.1 or NP_416216.5 or NP_416319.1

18. 3-hydroxyacyl-[acyl-carrier-protein] dehydratase (n-C4:0) (rxn07981_c0), EC 4.2.1.59
   (R)-3-Hydroxyacyl-[acyl-carrier protein] ⇌ H2O + But-2-enoyl-[acyl-carrier protein]  (cytosol)
   Genes: NP_414722.1 or NP_415474.1

19. (3R)-3-Hydroxybutanoyl-[acyl-carrier-protein] hydro-lyase (rxn05330_c0), EC 4.2.1.59
   D-3-Hydroxyhexanoyl-[acp] ⇌ H2O + (2E)-Hexenoyl-[acp]  (cytosol)
   Genes: NP_414579.4 or NP_414722.1 or NP_415474.1 or NP_416216.5 or NP_416319.1

20. Hexanoyl-[acyl-carrier protein]:malonyl-CoA C-acyltransferase(decarboxylating, oxoacyl- and enoyl-reducing) (rxn05326_c0), EC 1.3.1.9
   H+ + NADH + (2E)-Hexenoyl-[acp] → NAD + Hexanoyl-ACP  (cytosol)
   Genes: NP_414579.4 or NP_415804.1 or NP_416216.5 or NP_416319.1

21. hexanoyl-[acyl-carrier protein]:malonyl-[acyl-carrier-protein] C-acyltransferase (decarboxylating) (rxn05350_c0), EC 2.3.1.179, 2.3.1.41
   H+ + Hexanoyl-ACP + Malonyl-acyl-carrierprotein- → CO2 + 3-oxooctanoyl-acp + ACP  (cytosol)
   Genes: NP_414579.4 or NP_415609.1 or NP_415613.1 or NP_416216.5 or NP_416319.1 or NP_416826.1

22. (3R)-3-Hydroxyoctanoyl-[acyl-carrier-protein]:NADP+ oxidoreductase (rxn05341_c0), EC 1.1.1.100
   NADP + (R)-3-Hydroxyoctanoyl-[acyl-carrier protein] ⇌ H+ + NADPH + 3-oxooctanoyl-acp  (cytosol)
   Genes: NP_414579.4 or NP_415611.1 or NP_416216.5 or NP_416319.1

23. (3R)-3-Hydroxypalmitoyl-[acyl-carrier-protein] hydro-lyase (rxn05332_c0), EC 4.2.1.59
   R-3-hydroxypalmitoyl-acyl-carrierprotein- ⇌ H2O + (2E)-Hexadecenoyl-[acp]  (cytosol)
   Genes: NP_414579.4 or NP_414722.1 or NP_415474.1 or NP_416216.5 or NP_416319.1

24. Hexadecanoyl-[acyl-carrier protein]:malonyl-CoA C-acyltransferase(decarboxylating, oxoacyl- and enoyl-reducing) (rxn05328_c0), EC 1.3.1.9
   H+ + NADH + (2E)-Hexadecenoyl-[acp] → NAD + hexadecanoyl-acp  (cytosol)
   Genes: NP_414579.4 or NP_415804.1 or NP_416216.5 or NP_416319.1

25. trans hexadecenoyl-[acp] reductase (rxn08392_c0), EC 1.3.1.9
   H+ + NADH + (2E)-Hexadecenoyl-[acp] → NAD + Palmitoyl-ACP  (cytosol)
   Genes: NP_415804.1

26. 3-oxoacyl-[acyl-carrier-protein] synthase (n-C18:0) (rxn08001_c0), EC 2.3.1.179, 2.3.1.41
   H+ + Malonyl-acyl-carrierprotein- + Palmitoyl-ACP → CO2 + ACP + 3-Oxooctadecanoyl-[acyl-carrier protein]  (cytosol)
   Genes: NP_415613.1 or NP_416826.1

27. 3-oxoacyl-[acyl-carrier-protein] reductase (n-C18:0) (rxn07992_c0), EC 1.1.1.100
   H+ + NADPH + 3-Oxooctadecanoyl-[acyl-carrier protein] ⇌ NADP + R-3-Hydroxyoctadecanoyl-acyl-carrierprotein-  (cytosol)
   Genes: NP_415611.1

28. 3-hydroxyacyl-[acyl-carrier-protein] dehydratase (n-C18:0) (rxn07979_c0), EC 4.2.1.59
   R-3-Hydroxyoctadecanoyl-acyl-carrierprotein- → H2O + trans-octadec-2-enoyl-[acyl-carrier protein]  (cytosol)
   Genes: NP_414722.1 or NP_415474.1

29. (3R)-3-Hydroxybutanoyl-[acyl-carrier-protein] hydro-lyase (rxn05334_c0), EC 4.2.1.59
   (R)-3-Hydroxyoctanoyl-[acyl-carrier protein] → H2O + (2E)-Octenoyl-[acp]  (cytosol)
   Genes: NP_414579.4 or NP_414722.1 or NP_415474.1 or NP_416216.5 or NP_416319.1

30. Octanoyl-[acyl-carrier protein]:malonyl-CoA C-acyltransferase(decarboxylating, oxoacyl- and enoyl-reducing) (rxn05325_c0), EC 1.3.1.9
   H+ + NADH + (2E)-Octenoyl-[acp] → NAD + Octanoyl-ACP  (cytosol)
   Genes: NP_414579.4 or NP_415804.1 or NP_416216.5 or NP_416319.1

31. Octanoyl-[acyl-carrier protein]:malonyl-[acyl-carrier-protein] C-acyltransferase (decarboxylating) (rxn05343_c0), EC 2.3.1.179, 2.3.1.41
   H+ + Octanoyl-ACP + Malonyl-acyl-carrierprotein- → CO2 + 3-oxodecanoyl-acp + ACP  (cytosol)
   Genes: NP_414579.4 or NP_415609.1 or NP_415613.1 or NP_416216.5 or NP_416319.1 or NP_416826.1

32. (3R)-3-Hydroxydecanoyl-[acyl-carrier-protein]:NADP+ oxidoreductase (rxn05338_c0), EC 1.1.1.100
   H+ + NADPH + 3-oxodecanoyl-acp → NADP + (R)-3-Hydroxydecanoyl-[acyl-carrier protein]  (cytosol)
   Genes: NP_414579.4 or NP_415611.1 or NP_416216.5 or NP_416319.1

33. (3R)-3-Hydroxybutanoyl-[acyl-carrier-protein] hydro-lyase (rxn05333_c0), EC 4.2.1.59
   (R)-3-Hydroxydecanoyl-[acyl-carrier protein] ⇌ H2O + (2E)-Decenoyl-[acp]  (cytosol)
   Genes: NP_414579.4 or NP_414722.1 or NP_415474.1 or NP_416216.5 or NP_416319.1

34. Decanoyl-[acyl-carrier protein]:malonyl-CoA C-acyltransferase(decarboxylating, oxoacyl- and enoyl-reducing) (rxn05327_c0), EC 1.3.1.9
   H+ + NADH + (2E)-Decenoyl-[acp] → NAD + Decanoyl-ACP  (cytosol)
   Genes: NP_414579.4 or NP_415804.1 or NP_416216.5 or NP_416319.1

35. Decanoyl-[acyl-carrier protein]:malonyl-[acyl-carrier-protein] C-acyltransferase (decarboxylating) (rxn05348_c0), EC 2.3.1.179, 2.3.1.41
   H+ + Decanoyl-ACP + Malonyl-acyl-carrierprotein- → CO2 + 3-oxododecanoyl-acp + ACP  (cytosol)
   Genes: NP_414579.4 or NP_415609.1 or NP_415613.1 or NP_416216.5 or NP_416319.1 or NP_416826.1

36. (3R)-3-Hydroxydodecanoyl-[acyl-carrier-protein]:NADP+ oxidoreductase (rxn05340_c0), EC 1.1.1.100
   NADP + D-3-Hydroxydodecanoyl-[acp] ⇌ H+ + NADPH + 3-oxododecanoyl-acp  (cytosol)
   Genes: NP_414579.4 or NP_415611.1 or NP_416216.5 or NP_416319.1

37. fatty-acyl-ACP hydrolase (rxn08433_c0), EC 3.1.2.14
   H2O + Decanoyl-ACP → H+ + ACP + Decanoate  (cytosol)
   Genes: NP_415027.1

38. fatty-acid--CoA ligase (decanoate), peroxisomal (rxn09453_c0), EC 6.2.1.2, 6.2.1.3
   ATP + CoA + Decanoate → PPi + H+ + AMP + Decanoyl-CoA  (cytosol)
   Genes: NP_414579.4 or NP_416216.5 or NP_416319.1

39. fatty-acyl-ACP hydrolase (rxn08438_c0), EC 3.1.2.14
   H2O + Octanoyl-ACP → H+ + ACP + octanoate  (cytosol)
   Genes: NP_415027.1

40. octanoyl-CoA ligase (rxn09444_c0), EC 6.2.1.2, 6.2.1.3
   ATP + CoA + octanoate → PPi + H+ + AMP + Octanoyl-CoA  (cytosol)
   Genes: NP_414579.4 or NP_416216.5 or NP_416319.1

41. (3R)-3-Hydroxypalmitoyl-[acyl-carrier-protein] hydro-lyase (rxn05335_c0), EC 4.2.1.59
   HMA ⇌ H2O + (2E)-Tetradecenoyl-[acp]  (cytosol)
   Genes: NP_414579.4 or NP_414722.1 or NP_415474.1 or NP_416216.5 or NP_416319.1

42. Tetradecanoyl-[acyl-carrier protein]:malonyl-CoA C-acyltransferase(decarboxylating, oxoacyl- and enoyl-reducing) (rxn05323_c0), EC 1.3.1.9
   H+ + NADH + (2E)-Tetradecenoyl-[acp] → NAD + Myristoyl-ACP  (cytosol)
   Genes: NP_414579.4 or NP_415804.1 or NP_416216.5 or NP_416319.1

43. Tetradecanoyl-[acyl-carrier protein]:malonyl-[acyl-carrier-protein] C-acyltransferase (decarboxylating) (rxn05344_c0), EC 2.3.1.179, 2.3.1.41
   H+ + Myristoyl-ACP + Malonyl-acyl-carrierprotein- → CO2 + 3-oxohexadecanoyl-acp + ACP  (cytosol)
   Genes: NP_414579.4 or NP_415609.1 or NP_415613.1 or NP_416216.5 or NP_416319.1 or NP_416826.1

44. (3R)-3-Hydroxypalmitoyl-[acyl-carrier-protein]:NADP+ oxidoreductase (rxn05336_c0), EC 1.1.1.100
   NADP + R-3-hydroxypalmitoyl-acyl-carrierprotein- ⇌ H+ + NADPH + 3-oxohexadecanoyl-acp  (cytosol)
   Genes: NP_414579.4 or NP_415611.1 or NP_416216.5 or NP_416319.1

45. fatty-acyl-ACP hydrolase (rxn08434_c0), EC 3.1.2.14
   H2O + Myristoyl-ACP → H+ + ACP + Myristic acid  (cytosol)
   Genes: NP_415027.1

46. acyl-coenzyme A ligase (rxn05736_c0), EC 6.2.1.2, 6.2.1.3
   ATP + CoA + Myristic acid → PPi + H+ + AMP + Myristoyl-CoA  (cytosol)
   Genes: NP_414579.4 or NP_416216.5 or NP_416319.1

47. (3R)-3-Hydroxybutanoyl-[acyl-carrier protein]:NADP+ oxidoreductase (rxn05339_c0), EC 1.1.1.100
   NADP + (R)-3-Hydroxybutanoyl-[acyl-carrier protein] ⇌ H+ + NADPH + Acetoacetyl-ACP  (cytosol)
   Genes: NP_414579.4 or NP_415611.1 or NP_416216.5 or NP_416319.1

48. Acyl-[acyl-carrier-protein]:malonyl-[acyl-carrier-protein] C-acyltransferase (decarboxylating) (rxn05347_c0), EC 2.3.1.179, 2.3.1.41
   H+ + Malonyl-acyl-carrierprotein- + Acetyl-ACP → CO2 + Acetoacetyl-ACP + ACP  (cytosol)
   Genes: NP_414579.4 or NP_415609.1 or NP_415613.1 or NP_416216.5 or NP_416319.1 or NP_416826.1

49. 4-methyl-3-oxo-hexanoyl-ACP:NADP+ oxidoreductase (rxn05360_c0), EC 1.1.1.100
   H+ + NADPH + 4-methyl-3-oxo-hexanoyl-ACP ⇌ NADP + 4-methyl-3-hydroxy-hexanoyl-ACP  (cytosol)
   Genes: NP_415611.1

50. 6-methyl-3-oxo-octanoyl-ACP:NADP+ oxidoreductase (rxn05364_c0), EC 1.1.1.100
   H+ + NADPH + 6-methyl-3-oxo-octanoyl-ACP ⇌ NADP + 6-methyl-3-hydroxy-octanoyl-ACP  (cytosol)
   Genes: NP_415611.1

51. 8-methyl-3-oxo-decanoyl-ACP:NADP+ oxidoreductase (rxn05368_c0), EC 1.1.1.100
   H+ + NADPH + 8-methyl-3-oxo-decanoyl-ACP ⇌ NADP + 8-methyl-3-hydroxy-decanoyl-ACP  (cytosol)
   Genes: NP_415611.1

52. 10-methyl-3-oxo-dodecanoyl-ACP:NADP+ oxidoreductase (rxn05372_c0), EC 1.1.1.100
   H+ + NADPH + 10-methyl-3-oxo-dodecanoyl-ACP ⇌ NADP + 10-methyl-3-hydroxy-dodecanoyl-ACP  (cytosol)
   Genes: NP_415611.1

53. 12-methyl-3-oxo-tetra-decanoyl-ACP:NADP+ oxidoreductase (rxn05376_c0), EC 1.1.1.100
   H+ + NADPH + 12-methyl-3-oxo-tetra-decanoyl-ACP ⇌ NADP + 12-methyl-3-hydroxy-tetra-decanoyl-ACP  (cytosol)
   Genes: NP_415611.1

54. 14-methyl-3-oxo-hexa-decanoyl-ACP:NADP+ oxidoreductase (rxn05380_c0), EC 1.1.1.100
   H+ + NADPH + 14-methyl-3-oxo-hexa-decanoyl-ACP ⇌ NADP + 14-methyl-3-hydroxy-hexa-decanoyl-ACP  (cytosol)
   Genes: NP_415611.1

55. 5-methyl-3-oxo-hexanoyl-ACP:NADP+ oxidoreductase (rxn05385_c0), EC 1.1.1.100
   H+ + NADPH + 5-methyl-3-oxo-hexanoyl-ACP ⇌ NADP + 5-methyl-3-hydroxy-hexanoyl-ACP  (cytosol)
   Genes: NP_415611.1

56. 7-methyl-3-oxo-octanoyl-ACP:NADP+ oxidoreductase (rxn05389_c0), EC 1.1.1.100
   H+ + NADPH + 7-methyl-3-oxo-octanoyl-ACP ⇌ NADP + 7-methyl-3-hydroxy-octanoyl-ACP  (cytosol)
   Genes: NP_415611.1

57. 9-methyl-3-oxo-decanoyl-ACP:NADP+ oxidoreductase (rxn05393_c0), EC 1.1.1.100
   H+ + NADPH + 9-methyl-3-oxo-decanoyl-ACP ⇌ NADP + 9-methyl-3-hydroxy-decanoyl-ACP  (cytosol)
   Genes: NP_415611.1

58. 11-methyl-3-oxo-dodecanoyl-ACP:NADP+ oxidoreductase (rxn05397_c0), EC 1.1.1.100
   H+ + NADPH + 11-methyl-3-oxo-dodecanoyl-ACP ⇌ NADP + 11-methyl-3-hydroxy-dodecanoyl-ACP  (cytosol)
   Genes: NP_415611.1

59. 13-methyl-3-oxo-tetra-decanoyl-ACP:NADP+ oxidoreductase (rxn05401_c0), EC 1.1.1.100
   H+ + NADPH + 13-methyl-3-oxo-tetra-decanoyl-ACP ⇌ NADP + 13-methyl-3-hydroxy-tetra-decanoyl-ACP  (cytosol)
   Genes: NP_415611.1

60. 15-methyl-3-oxo-hexa-decanoyl-ACP:NADP+ oxidoreductase (rxn05405_c0), EC 1.1.1.100
   H+ + NADPH + 15-methyl-3-oxo-hexa-decanoyl-ACP ⇌ NADP + 15-methyl-3-hydroxy-hexa-decanoyl-ACP  (cytosol)
   Genes: NP_415611.1

61. 4-methyl-3-oxo-pentanoyl-ACP:NADP+ oxidoreductase (rxn05410_c0), EC 1.1.1.100
   H+ + NADPH + 4-methyl-3-oxo-pentanoyl-ACP ⇌ NADP + 4-methyl-3-hydroxy-pentanoyl-ACP  (cytosol)
   Genes: NP_415611.1

62. 6-methyl-3-oxo-heptanoyl-ACP:NADP+ oxidoreductase (rxn05414_c0), EC 1.1.1.100
   H+ + NADPH + 6-methyl-3-oxo-heptanoyl-ACP ⇌ NADP + 6-methyl-3-hydroxy-heptanoyl-ACP  (cytosol)
   Genes: NP_415611.1

63. 8-methyl-3-oxo-nonanoyl-ACP:NADP+ oxidoreductase (rxn05418_c0), EC 1.1.1.100
   H+ + NADPH + 8-methyl-3-oxo-nonanoyl-ACP ⇌ NADP + 8-methyl-3-hydroxy-nonanoyl-ACP  (cytosol)
   Genes: NP_415611.1

64. 10-methyl-3-oxo-undecanoyl-ACP:NADP+ oxidoreductase (rxn05422_c0), EC 1.1.1.100
   H+ + NADPH + 10-methyl-3-oxo-undecanoyl-ACP ⇌ NADP + 10-methyl-3-hydroxy-undecanoyl-ACP  (cytosol)
   Genes: NP_415611.1

65. 12-methyl-3-oxo-tridecanoyl-ACP:NADP+ oxidoreductase (rxn05426_c0), EC 1.1.1.100
   H+ + NADPH + 12-methyl-3-oxo-tridecanoyl-ACP ⇌ NADP + 12-methyl-3-hydroxy-tridecanoyl-ACP  (cytosol)
   Genes: NP_415611.1

66. 14-methyl-3-oxo-pentadecanoyl-ACP:NADP+ oxidoreductase (rxn05430_c0), EC 1.1.1.100
   H+ + NADPH + 14-methyl-3-oxo-pentadecanoyl-ACP ⇌ NADP + 14-methyl-3-hydroxy-pentadecanoyl-ACP  (cytosol)
   Genes: NP_415611.1

67. 3-Hydroxyoctodecanoyl-ACP:NADP+ oxidoreductase (rxn05461_c0), EC 1.1.1.100
   H+ + NADPH + 3-Oxooctodecanoyl-ACP ⇌ NADP + 3-Hydroxyoctodecanoyl-ACP  (cytosol)
   Genes: NP_415611.1

68. acyl-[acyl-carrier-protein]:NAD+ oxidoreductase (rxn05994_c0), EC 1.3.1.9
   H+ + NADH + trans-2,3-Dehydroacyl-[acyl-carrier protein] → NAD + Acyl-[acyl-carrier protein]  (cytosol)
   Genes: NP_415804.1

69. (3R)-3-Hydroxypalmitoyl-[acyl-carrier protein] hydro-lyase (rxn06698_c0), EC 4.2.1.59
   R-3-hydroxypalmitoyl-acyl-carrierprotein- ⇌ H2O + 2-Hexadecenoyl-[acyl-carrier protein]  (cytosol)
   Genes: NP_414722.1 or NP_415474.1

70. rxn07579 (rxn07579_c0), EC 1.3.1.9
   H+ + NADH + (2E)-Octadecenoyl-[acp] → NAD + Stearoyl-[acyl-carrier protein]  (cytosol)
   Genes: NP_415804.1

71. 3-oxoacyl-[acyl-carrier-protein] synthase (n-C12:1) (rxn07997_c0), EC 2.3.1.179, 2.3.1.41
   H+ + Malonyl-acyl-carrierprotein- + cis-dec-3-enoyl-[acyl-carrier protein] → CO2 + ACP + 3-oxo-cis-dodec-5-enoyl-[acyl-carrier protein]  (cytosol)
   Genes: NP_415613.1 or NP_416826.1

72. 3-oxoacyl-[acyl-carrier-protein] reductase (n-C12:1) (rxn07987_c0), EC 1.1.1.100
   H+ + NADPH + 3-oxo-cis-dodec-5-enoyl-[acyl-carrier protein] ⇌ NADP + (R)-3-hydroxy-cis-dodec-5-enoyl-[acyl-carrier protein]  (cytosol)
   Genes: NP_415611.1

73. 3-hydroxyacyl-[acyl-carrier-protein] dehydratase (n-C12:1) (rxn07976_c0), EC 4.2.1.59
   (R)-3-hydroxy-cis-dodec-5-enoyl-[acyl-carrier protein] → H2O + trans-3-cis-5-dodecenoyl-[acyl-carrier protein]  (cytosol)
   Genes: NP_414722.1 or NP_415474.1

74. enoyl-[acyl-carrier-protein] reductase (NADH) (n-C12:1) (rxn08386_c0), EC 1.3.1.9
   H+ + NADH + trans-3-cis-5-dodecenoyl-[acyl-carrier protein] ⇌ NAD + cis-dodec-5-enoyl-[acyl-carrier protein]  (cytosol)
   Genes: NP_415804.1

75. 3-oxoacyl-[acyl-carrier-protein] synthase (n-C14:1) (rxn07998_c0), EC 2.3.1.179, 2.3.1.41
   H+ + Malonyl-acyl-carrierprotein- + cis-dodec-5-enoyl-[acyl-carrier protein] → CO2 + ACP + 3-oxo-cis-myristol-7-eoyl-[acyl-carrier protein]  (cytosol)
   Genes: NP_415613.1 or NP_416826.1

76. 3-oxoacyl-[acyl-carrier-protein] reductase (n-C14:1) (rxn07989_c0), EC 1.1.1.100
   H+ + NADPH + 3-oxo-cis-myristol-7-eoyl-[acyl-carrier protein] ⇌ NADP + (R)-3-hydroxy-cis-myristol-7-eoyl-[acyl-carrier protein]  (cytosol)
   Genes: NP_415611.1

77. 3-hydroxyacyl-[acyl-carrier-protein] dehydratase (n-C14:1) (rxn07977_c0), EC 4.2.1.59
   (R)-3-hydroxy-cis-myristol-7-eoyl-[acyl-carrier protein] → H2O + trans-3-cis-7-myristoleoyl-[acyl-carrier protein]  (cytosol)
   Genes: NP_414722.1 or NP_415474.1

78. enoyl-[acyl-carrier-protein] reductase (NADH) (n-C14:1) (rxn08390_c0), EC 1.3.1.9
   H+ + NADH + trans-3-cis-7-myristoleoyl-[acyl-carrier protein] ⇌ NAD + Tetradecenoyl-ACP  (cytosol)
   Genes: NP_415804.1

79. 3-oxoacyl-[acyl-carrier-protein] synthase (n-C16:1) (rxn08000_c0), EC 2.3.1.179, 2.3.1.41
   H+ + Malonyl-acyl-carrierprotein- + Tetradecenoyl-ACP → CO2 + ACP + 3-oxo-cis-palm-9-eoyl-[acyl-carrier protein]  (cytosol)
   Genes: NP_415613.1 or NP_416826.1

80. 3-oxoacyl-[acyl-carrier-protein] reductase (n-C16:1) (rxn07991_c0), EC 1.1.1.100
   H+ + NADPH + 3-oxo-cis-palm-9-eoyl-[acyl-carrier protein] ⇌ NADP + (R)-3-hydroxy-cis-palm-9-eoyl-[acyl-carrier protein]  (cytosol)
   Genes: NP_415611.1

81. 3-hydroxyacyl-[acyl-carrier-protein] dehydratase (n-C16:1) (rxn07978_c0), EC 4.2.1.59
   (R)-3-hydroxy-cis-palm-9-eoyl-[acyl-carrier protein] → H2O + trans-3-cis-9-palmitoleoyl-[acyl-carrier protein]  (cytosol)
   Genes: NP_414722.1 or NP_415474.1

82. enoyl-[acyl-carrier-protein] reductase (NADH) (n-C16:1) (rxn08394_c0), EC 1.3.1.9
   H+ + NADH + trans-3-cis-9-palmitoleoyl-[acyl-carrier protein] ⇌ NAD + Hexadecenoyl-ACP  (cytosol)
   Genes: NP_415804.1

83. 3-oxoacyl-[acyl-carrier-protein] synthase (n-C18:1) (rxn08002_c0), EC 2.3.1.179, 2.3.1.41
   H+ + Malonyl-acyl-carrierprotein- + Hexadecenoyl-ACP → CO2 + ACP + 3-oxo-cis-vacc-11-enoyl-[acyl-carrier protein]  (cytosol)
   Genes: NP_415613.1 or NP_416826.1

84. 3-oxoacyl-[acyl-carrier-protein] reductase (n-C18:1) (rxn07993_c0), EC 1.1.1.100
   H+ + NADPH + 3-oxo-cis-vacc-11-enoyl-[acyl-carrier protein] ⇌ NADP + (R)-3-hydroxy-cis-vacc-11-enoyl-[acyl-carrier protein]  (cytosol)
   Genes: NP_415611.1

85. 3-hydroxyacyl-[acyl-carrier-protein] dehydratase (n-C18:1) (rxn07980_c0), EC 4.2.1.59
   (R)-3-hydroxy-cis-vacc-11-enoyl-[acyl-carrier protein] → H2O + trans-3-cis-11-vacceoyl-[acyl-carrier protein]  (cytosol)
   Genes: NP_414722.1 or NP_415474.1

86. enoyl-[acyl-carrier-protein] reductase (NADH) (n-C18:1) (rxn08398_c0), EC 1.3.1.9
   H+ + NADH + trans-3-cis-11-vacceoyl-[acyl-carrier protein] ⇌ NAD + Octadecenoyl-ACP  (cytosol)
   Genes: NP_415804.1

87. fatty-acid-CoA ligase (decanoate transport via vectoral Co-A coupling) (rxn08448_c0), EC 6.2.1.2, 6.2.1.3
   ATP [cytosol] + CoA [cytosol] + H+ [extracellular space] + Decanoate [extracellular space] → PPi [cytosol] + 2 H+ [cytosol] + AMP [cytosol] + Decanoyl-CoA [cytosol]
   Genes: NP_414579.4 or NP_416216.5 or NP_416319.1

88. fatty-acid-CoA ligase (dodecanoate transport via vectoral Co-A coupling) (rxn08449_c0), EC 6.2.1.2, 6.2.1.3
   ATP [cytosol] + CoA [cytosol] + H+ [extracellular space] + ddca [extracellular space] → PPi [cytosol] + 2 H+ [cytosol] + AMP [cytosol] + Lauroyl-CoA [cytosol]
   Genes: NP_414579.4 or NP_416216.5 or NP_416319.1

89. fatty-acid-CoA ligase (tetradecanoate transport via vectoral Co-A coupling) (rxn08450_c0), EC 6.2.1.2, 6.2.1.3
   ATP [cytosol] + CoA [cytosol] + H+ [extracellular space] + Myristic acid [extracellular space] → PPi [cytosol] + 2 H+ [cytosol] + AMP [cytosol] + Myristoyl-CoA [cytosol]
   Genes: NP_414579.4 or NP_416216.5 or NP_416319.1

90. fatty-acid-CoA ligase (tetradecenoate transport via vectoral Co-A coupling) (rxn08451_c0), EC 6.2.1.2, 6.2.1.3
   ATP [cytosol] + CoA [cytosol] + H+ [extracellular space] + tetradecenoate [extracellular space] → PPi [cytosol] + H+ [cytosol] + AMP [cytosol] + Tetradecenoyl-CoA [cytosol]
   Genes: NP_414579.4 or NP_416216.5 or NP_416319.1

91. fatty-acid-CoA ligase (hexadecanoate transport via vectoral Co-A coupling) (rxn08452_c0), EC 6.2.1.2, 6.2.1.3
   ATP [cytosol] + CoA [cytosol] + H+ [extracellular space] + Palmitate [extracellular space] → PPi [cytosol] + 2 H+ [cytosol] + AMP [cytosol] + Palmitoyl-CoA [cytosol]
   Genes: NP_414579.4 or NP_416216.5 or NP_416319.1

92. fatty-acid-CoA ligase (hexadecenoate transport via vectoral Co-A coupling) (rxn08453_c0), EC 6.2.1.2, 6.2.1.3
   ATP [cytosol] + CoA [cytosol] + H+ [extracellular space] + hexadecenoate [extracellular space] → PPi [cytosol] + H+ [cytosol] + AMP [cytosol] + Hexadecenoyl-CoA [cytosol]
   Genes: NP_414579.4 or NP_416216.5 or NP_416319.1

93. fatty-acid-CoA ligase (octadecanoate transport via vectoral Co-A coupling) (rxn08454_c0), EC 6.2.1.2, 6.2.1.3
   ATP [cytosol] + CoA [cytosol] + H+ [extracellular space] + ocdca [extracellular space] → PPi [cytosol] + 2 H+ [cytosol] + AMP [cytosol] + strcoa [cytosol]
   Genes: NP_414579.4 or NP_416216.5 or NP_416319.1

94. fatty-acid-CoA ligase (octadecenoate transport via vectoral Co-A coupling) (rxn08455_c0), EC 6.2.1.2, 6.2.1.3
   ATP [cytosol] + CoA [cytosol] + H+ [extracellular space] + octadecenoate [extracellular space] → PPi [cytosol] + H+ [cytosol] + AMP [cytosol] + Octadecenoyl-CoA [cytosol]
   Genes: NP_414579.4 or NP_416216.5 or NP_416319.1

95. fatty-acid-CoA ligase (hexanoate transport via vectoral Co-A coupling) (rxn08456_c0), EC 6.2.1.2, 6.2.1.3
   ATP [cytosol] + CoA [cytosol] + H+ [extracellular space] + Hexanoate [extracellular space] → PPi [cytosol] + 2 H+ [cytosol] + AMP [cytosol] + Hexanoyl-CoA [cytosol]
   Genes: NP_414579.4 or NP_416216.5 or NP_416319.1

96. fatty-acid-CoA ligase (octanoate transport via vectoral Co-A coupling) (rxn08457_c0), EC 6.2.1.2, 6.2.1.3
   ATP [cytosol] + CoA [cytosol] + H+ [extracellular space] + octanoate [extracellular space] → PPi [cytosol] + 2 H+ [cytosol] + AMP [cytosol] + Octanoyl-CoA [cytosol]
   Genes: NP_414579.4 or NP_416216.5 or NP_416319.1

97. fatty-acid--CoA ligase (octadecynoate) (rxn09447_c0), EC 6.2.1.2, 6.2.1.3
   ATP + CoA + octadecynoate → PPi + AMP + Octadecynoyl-CoA  (cytosol)
   Genes: NP_414579.4 or NP_416216.5 or NP_416319.1

98. fatty-acyl-ACP hydrolase (rxn09456_c0), EC 3.1.2.14
   H2O + Octadecanoyl-ACP → H+ + ACP + ocdca  (cytosol)
   Genes: NP_415027.1

99. acyl-coenzyme A ligase (rxn09449_c0), EC 6.2.1.2, 6.2.1.3
   ATP + CoA + ocdca → PPi + H+ + AMP + strcoa  (cytosol)
   Genes: NP_414579.4 or NP_416216.5 or NP_416319.1

100. fatty-acid--CoA ligase (Iso-C16:1) (rxn10019_c0), EC 6.2.1.2, 6.2.1.3
   ATP + CoA + Fatty acid (Iso-C16:1) ⇌ PPi + H+ + AMP + Iso-C16:1 CoA  (cytosol)
   Genes: NP_414579.4 or NP_416216.5 or NP_416319.1

101. fatty-acid--CoA ligase (anteiso-C17:1) (rxn10020_c0), EC 6.2.1.2, 6.2.1.3
   ATP + CoA + Fatty acid (Anteiso-C17:1) ⇌ PPi + H+ + AMP + Anteiso-C17:1 CoA  (cytosol)
   Genes: NP_414579.4 or NP_416216.5 or NP_416319.1

102. fatty-acid--CoA ligase (Iso-C17:1) (rxn10021_c0), EC 6.2.1.2, 6.2.1.3
   ATP + CoA + Fatty acid (Iso-C17:1) ⇌ PPi + H+ + AMP + Iso-C17:1 CoA  (cytosol)
   Genes: NP_414579.4 or NP_416216.5 or NP_416319.1

103. fatty-acid--CoA ligase (Iso-C14:0) (rxn10404_c0), EC 6.2.1.2, 6.2.1.3
   ATP + CoA + fa1 → PPi + AMP + Iso-C14:0 CoA  (cytosol)
   Genes: NP_414579.4 or NP_416216.5 or NP_416319.1

104. fatty-acid--CoA ligase (anteiso-C15:0) (rxn10405_c0), EC 6.2.1.2, 6.2.1.3
   ATP + CoA + fa4 → PPi + AMP + Anteiso-C15:0 CoA  (cytosol)
   Genes: NP_414579.4 or NP_416216.5 or NP_416319.1

105. fatty-acid--CoA ligase (Iso-C15:0) (rxn10406_c0), EC 6.2.1.2, 6.2.1.3
   ATP + CoA + fa3 → PPi + AMP + Iso-C15:0 CoA  (cytosol)
   Genes: NP_414579.4 or NP_416216.5 or NP_416319.1

106. fatty-acid--CoA ligase (Iso-C16:0) (rxn10407_c0), EC 6.2.1.2, 6.2.1.3
   ATP + CoA + fa6 → PPi + AMP + Iso-C16:0 CoA  (cytosol)
   Genes: NP_414579.4 or NP_416216.5 or NP_416319.1

107. fatty-acid--CoA ligase (Iso-C17:0) (rxn10409_c0), EC 6.2.1.2, 6.2.1.3
   ATP + CoA + fa11 → PPi + AMP + Iso-C17:0 CoA  (cytosol)
   Genes: NP_414579.4 or NP_416216.5 or NP_416319.1

108. acyl coa transferase (c18:1(c9)) (rxn12282_c0), EC 6.2.1.2, 6.2.1.3
   ATP + CoA + Oleate → PPi + H+ + AMP + cis-octadec-9-enoyl-coa  (cytosol)
   Genes: NP_414579.4 or NP_416216.5 or NP_416319.1

109. b-ketoacyl synthetase (Iso-C14:0) (rxn13667_c0), EC 2.3.1.179, 2.3.1.41
   12 H+ + 8 NADPH + 4 Malonyl-acyl-carrierprotein- + Iso-C6:0 ACP → 4 H2O + 4 CO2 + 8 NADP + 4 ACP + Iso-C14:0 ACP  (cytosol)
   Genes: NP_415613.1 or NP_416826.1

110. b-ketoacyl synthetase (Iso-C15:0) (rxn13668_c0), EC 2.3.1.179, 2.3.1.41
   12 H+ + 8 NADPH + 4 Malonyl-acyl-carrierprotein- + Iso-C7:0 ACP → 4 H2O + 4 CO2 + 8 NADP + 4 ACP + iso-C15:0 ACP  (cytosol)
   Genes: NP_415613.1 or NP_416826.1

111. b-ketoacyl synthetase (C15:0) (rxn13669_c0), EC 2.3.1.179, 2.3.1.41
   15 H+ + 10 NADPH + 5 Malonyl-acyl-carrierprotein- + Fatty Acid (n-C5:0 ACP) → 5 H2O + 5 CO2 + 10 NADP + 5 ACP + pentadecanoyl-ACP (n-C15:0ACP)  (cytosol)
   Genes: NP_415613.1 or NP_416826.1

112. b-ketoacyl synthetase (Iso-C16:0) (rxn13671_c0), EC 2.3.1.179, 2.3.1.41
   15 H+ + 10 NADPH + 5 Malonyl-acyl-carrierprotein- + Iso-C6:0 ACP → 5 H2O + 5 CO2 + 10 NADP + 5 ACP + Iso-C16:0 ACP  (cytosol)
   Genes: NP_415613.1 or NP_416826.1

113. b-ketoacyl synthetase (C17:0) (rxn13673_c0), EC 2.3.1.179, 2.3.1.41
   18 H+ + 12 NADPH + 6 Malonyl-acyl-carrierprotein- + Fatty Acid (n-C5:0 ACP) → 6 H2O + 6 CO2 + 12 NADP + 6 ACP + heptadecanoyl-ACP (n-C17:0ACP)  (cytosol)
   Genes: NP_415613.1 or NP_416826.1

Genes: NP_414579.4, NP_416216.5, NP_416319.1, NP_415804.1, NP_414722.1, NP_415474.1, NP_415611.1, NP_415609.1, NP_415613.1, NP_416826.1, NP_415017.1, NP_415027.1, NP_417926.1